Phenylalanine metabolism in Gardnerella vaginalis
Subsystem of 2702.493 (emmamglass/bacterialvaginosis_interactions), a genome-scale metabolic model of Gardnerella vaginalis. It holds 8 reactions and 7 genes.
The model file names no subsystems; reactions are grouped by the subsystem or pathway that their identifiers have in BiGG, VMH, KEGG or MetaCyc, so a group may be only a fragment of its pathway.
Identifiers like tee:Tel_09965 are KEGG genes, often of other species, which seem to stand in for this genome's matching genes.

- Phenylpyruvate <-> enol-Phenylpyruvate in the cytosol. Phenylpyruvate keto-enol-isomerase (EC 5.3.2.1), encoded by tee:Tel_09965.
- L-Glutamate + Phenylpyruvate <-> 2-Oxoglutarate + L-Phenylalanine in the cytosol. Phenylalanine Transaminase (EC 2.6.1.1, 2.6.1.5, 2.6.1.57), encoded by gvh:HMPREF9231_0222 or gvg:HMPREF0421_20325.
- (E)-Cinnamate + NADH + O2 + H+ -> cis-3-(3-Carboxyethenyl)-3,5-cyclohexadiene-1,2-diol + NAD in the cytosol. trans-Cinnamate,NADH:oxygen oxidoreductase (2,3-hydroxylating) (EC 1.14.12.19), encoded by siy:YG5714_0853.
- Phenylpropanoate + NADH + O2 + H+ -> cis-3-(3-carboxyethyl)-3,5-cyclohexadiene-1,2-diol + NAD in the cytosol. 3-phenylpropanoate,NADH:oxygen oxidoreductase (2,3-hydroxylating) (EC 1.14.12.19), encoded by siy:YG5714_0853.
- Acetaldehyde + NAD + CoA <-> NADH + Acetyl-CoA + H+ in the cytosol. Acetaldehyde Dehydrogenase (Acetylating) (EC 1.2.1.10), encoded by gvh:HMPREF9231_0240.
- 2-Phenylacetamide + H2O + H+ <-> NH3 + PACT in the cytosol. 2-phenylacetamide amidohydrolase (EC 3.5.1.4), encoded by lagg:B0E33_10030.
- PACT + ATP + CoA -> Phenylacetyl-CoA + PPi + AMP + 2 H+ in the cytosol. Phenylacetate-Coa Ligase (EC 6.2.1.30), encoded by dwd:DSCW_47150.
- alpha-Tolualdehyde + H2O + NADP <-> NADPH + H+ + PACT in the cytosol. Aldehyde:NADP+ oxidoreductase (EC 1.2.1.5), no gene assigned.

Genes: tee:Tel_09965, gvh:HMPREF9231_0222, gvg:HMPREF0421_20325, dwd:DSCW_47150, siy:YG5714_0853, gvh:HMPREF9231_0240, lagg:B0E33_10030